One subsystem of EMBL GEMs Fusobacterium ulcerans ATCC 49185, a genome-scale metabolic model of Fusobacterium ulcerans ATCC 49185: 4 reactions and 2 genes.
The model file names no subsystems; reactions are grouped by the subsystem or pathway that their identifiers have in BiGG, VMH, KEGG or MetaCyc, so a group may be only a fragment of its pathway.

1. 4-hydroxybutanoyl-CoA dehydratase
   4-Hydroxybutanoyl-CoA -> H2O + Vinylacetyl-CoA  (cytosol)
   Genes: C4N20_RS16070

2. Acetoin dehydrogenase, EC 1.1.1.303
   NAD+ + R Acetoin -> H+ + NADH + Diacetyl  (cytosol)
   Genes: C4N20_RS16265

3. Acetoin dehydrogenase
   NADP+ + R Acetoin -> H+ + NADPH + Diacetyl  (cytosol)
   Genes: C4N20_RS16265

4. HCO3 equilibration reaction, EC 4.2.1.1
   CO2 + H2O <-> H+ + Bicarbonate  (cytosol)
   Genes: none (spontaneous)

Genes: C4N20_RS16070, C4N20_RS16265

Subsystem: Butanoate metabolism